One subsystem of Path2Models BMID000000141723, a genome-scale metabolic model of Neisseria gonorrhoeae (strain NCCP11945): 18 reactions and 22 genes.
The model assigns no subsystems; reactions are grouped by the KEGG pathway of their KEGG reaction, so a group may be only a fragment of its pathway. Arrows are two-way because the pipeline did not curate directions.

1. L-Glutamate:ammonia ligase (ADP-forming), EC 6.3.1.2
   H(+) + L-glutamine zwitterion + ADP + phosphate <=> NH4(+) + ATP + L-glutamate  (intracellular)
   Genes: NGK_1904

2. L-glutamate:NAD+ oxidoreductase (deaminating), EC 1.4.1.2, 1.4.1.3, 1.4.1.4
   H2O + NAD(+) + L-glutamate <=> H(+) + NADH(2-) + NH4(+) + 2-oxoglutarate  (intracellular)
   Genes: NGK_0734 or NGK_1591 or NGK_1713 or MetaCyc_GJ73_752_MONOMER or MetaCyc_GJ73_753_MONOMER or MetaCyc_GJ73_1623_MONOMER

3. L-Glutamate:NADP+ oxidoreductase (deaminating), EC 1.4.1.13, 1.4.1.2, 1.4.1.3, 1.4.1.4
   H2O + NADP(+) + L-glutamate <=> H(+) + NH4(+) + 2-oxoglutarate + NADPH  (intracellular)
   Genes: NGK_1591 or NGK_0734 or NGK_1713 or MetaCyc_GJ73_752_MONOMER or MetaCyc_GJ73_753_MONOMER or MetaCyc_GJ73_1623_MONOMER

4. L-glutamate:NAD+ oxidoreductase (transaminating), EC 1.4.1.14
   H(+) + NADH(2-) + 2-oxoglutarate + L-glutamine zwitterion <=> NAD(+) + 2 L-glutamate  (intracellular)
   Genes: NGK_0734 or NGK_1591 or NGK_1713

5. L-Glutamate:NADP+ oxidoreductase (transaminating), EC 1.4.1.13
   H(+) + 2-oxoglutarate + L-glutamine zwitterion + NADPH <=> NADP(+) + 2 L-glutamate  (intracellular)
   Genes: NGK_0734 or NGK_1591 or NGK_1713

6. nitrous-oxide:NADP+ oxidoreductase, EC 1.7.1.14, 1.7.2.5
   H2O + NADP(+) + dinitrogen oxide <=> H(+) + 2 nitric oxide + NADPH  (intracellular)
   Genes: NGK_1489 or MetaCyc_GJ73_1514_MONOMER

7. nitric-oxide:ferricytochrome-c oxidoreductase, EC 1.7.2.1
   H2O + nitric oxide + ferricytochrome c <=> H(+) + nitrite + ferrocytochrome c  (intracellular)
   Genes: NGK_1490

8. nitrogen:ferricytochrome-c oxidoreductase (N2O-forming), EC 1.7.2.4
   H2O + 2 ferricytochrome c + dinitrogen <=> 2 H(+) + 2 ferrocytochrome c + dinitrogen oxide  (intracellular)
   Genes: NGK_1651 or NGK_1652

9. nitrous-oxide:ferricytochrome-c oxidoreductase, EC 1.7.2.5
   H2O + 2 ferricytochrome c + dinitrogen oxide <=> 2 H(+) + 2 nitric oxide + 2 ferrocytochrome c  (intracellular)
   Genes: NGK_1489

10. nitric-oxide:oxidized azurin oxidoreductase, EC 1.7.2.1
   H2O + nitric oxide + an oxidized azurin <=> H(+) + nitrite + a reduced azurin  (intracellular)
   Genes: NGK_1490

11. ethylnitronate:oxygen 2-oxidoreductase (nitrite-forming), EC 1.13.12.16
   H(+) + nitrite + H2O + flavin mononucleotide + acetaldehyde <=> FMNH2 + nitroethane + dioxygen  (intracellular)
   Genes: NGK_0766

12. nitrite:acceptor oxidoreductase, EC 1.7.99.4
   nitrite + H2O + an oxidized electron acceptor <=> nitrate + AH2  (intracellular)

13. nitrous-oxide:NAD+ oxidoreductase, EC 1.7.1.14, 1.7.2.5, 1.7.99.7
   H2O + dinitrogen oxide + NAD(+) <=> H(+) + NADH(2-) + 2 nitric oxide  (intracellular)
   Genes: NGK_1489

14. R09808, EC 1.7.1.14
   dinitrogen oxide + dinitrogen <=> hydrogen azide + nitric oxide  (intracellular)
   Genes: NGK_1489

15. R09809, EC 1.7.1.14
   H2O + dinitrogen oxide <=> NH4(+) + nitric oxide  (intracellular)
   Genes: NGK_1489

16. Nitrile aminohydrolase, EC 3.5.5.1, 3.5.5.2, 3.5.5.5, 3.5.5.7
   2 H2O + a nitrile <=> NH4(+) + fatty acid anion  (intracellular)
   Genes: NGK_1800 or MetaCyc_GJ73_1833_MONOMER

17. Carbon-dioxide:ammonia ligase (ADP-forming,carbamate-phosphorylating), EC 6.3.4.16
   3 H(+) + carbamoyl phosphate(2-) + 2 ADP + phosphate <=> CO(2) + NH4(+) + H2O + 2 ATP  (intracellular)
   Genes: MetaCyc_GJ73_62_MONOMER or MetaCyc_GJ73_63_MONOMER or MetaCyc_GJ73_68_MONOMER

18. carbonate hydro-lyase (carbon-dioxide-forming), EC 1.6.5.4, 4.2.1.1
   H(+) + bicarbonate <=> CO(2) + H2O  (intracellular)
   Genes: NGK_1348 or NGK_2541 or MetaCyc_GJ73_1372_MONOMER or MetaCyc_GJ73_2614_MONOMER

Genes: NGK_0734, NGK_1591, NGK_1713, MetaCyc_GJ73_752_MONOMER, MetaCyc_GJ73_753_MONOMER, MetaCyc_GJ73_1623_MONOMER, NGK_1904, NGK_0766, NGK_1490, NGK_1651, NGK_1652, NGK_1800, MetaCyc_GJ73_1833_MONOMER, NGK_1348, NGK_2541, MetaCyc_GJ73_1372_MONOMER, MetaCyc_GJ73_2614_MONOMER, NGK_1489, MetaCyc_GJ73_1514_MONOMER, MetaCyc_GJ73_62_MONOMER, MetaCyc_GJ73_63_MONOMER, MetaCyc_GJ73_68_MONOMER

Subsystem: Nitrogen metabolism